One subsystem of Lreu_from_iBT721_0531 (Lactobacillus_reuteri_MM41A_GEM), a genome-scale metabolic model of GEM for L.reuteri by templateMODEL1507180045: 6 reactions and 6 genes.
The model file names no subsystems; reactions are grouped by the subsystem or pathway that their identifiers have in BiGG, VMH, KEGG or MetaCyc, so a group may be only a fragment of its pathway.

reaction | equation | compartment | EC | gene rule | PMID
glucose 6-phosphate dehydrogenase | D-Glucose 6-phosphate + NADP+ ⇌ 6-phospho-D-glucono-1,5-lactone + H+ + NADPH | cytosol | 1.1.1.363, 1.1.1.49 | MBLCLPDI_01921 | -
6 phosphogluconolactonase | 6-phospho-D-glucono-1,5-lactone + H2O → 6-Phospho-D-gluconate + H+ | cytosol | 3.1.1.31 | MBLCLPDI_00660 | -
phosphogluconate dehydrogenase | 6-Phospho-D-gluconate + NADP+ → CO2 + NADPH + D-Ribulose 5-phosphate | cytosol | 1.1.1.351, 1.1.1.44 | MBLCLPDI_01922 | -
ribulose 5 phosphate 3 epimerase | D-Ribulose 5-phosphate ⇌ D-Xylulose 5-phosphate | cytosol | 5.1.3.1 | MBLCLPDI_01299 | -
ribose 5 phosphate isomerase | alpha-D-Ribose 5-phosphate ⇌ D-Ribulose 5-phosphate | cytosol | 5.3.1.6 | MBLCLPDI_00325 | -
Glucose 6 phosphate isomerase | D-Glucose 6-phosphate ⇌ beta-D-glucose 6-phosphate | cytosol | 5.1.3.15, 5.3.1.9 | MBLCLPDI_00462 | -

Genes: MBLCLPDI_01921, MBLCLPDI_00462, MBLCLPDI_01922, MBLCLPDI_00660, MBLCLPDI_01299, MBLCLPDI_00325

Subsystem: Pentose phosphate pathway